One subsystem of Path2Models BMID000000141517, a genome-scale metabolic model of Francisella tularensis subsp. novicida (strain U112): 14 reactions and 19 genes.
The model assigns no subsystems; reactions are grouped by the KEGG pathway of their KEGG reaction, so a group may be only a fragment of its pathway. Arrows are two-way because the pipeline did not curate directions.

1. 1-Deoxy-D-xylulose-5-phosphate pyruvate-lyase (carboxylating), EC 2.2.1.7
   H(+) + pyruvate + D-glyceraldehyde 3-phosphate <-> CO(2) + 1-deoxy-D-xylulose 5-phosphate(2-)  (intracellular)
   Genes: FTN_0896 or MetaCyc_GC4M_895_MONOMER

2. 1-Deoxy-D-xylulose-5-phosphate isomeroreductase, EC 1.1.1.267
   H(+) + NADPH + 1-deoxy-D-xylulose 5-phosphate(2-) <-> 2-C-methyl-D-erythritol 4-phosphate(2-) + NADP(+)  (intracellular)
   Genes: FTN_1483 or MetaCyc_GC4M_1482_MONOMER

3. CTP: 2-C-Methyl-D-erythritol 4-phosphate cytidylyltransferase, EC 2.7.7.60
   H(+) + diphosphate(3-) + 4-CDP-2-C-methyl-D-erythritol(2-) <-> H(+) + 2-C-methyl-D-erythritol 4-phosphate(2-) + CTP(3-)  (intracellular)
   Genes: FTN_0623 or MetaCyc_GC4M_622_MONOMER

4. 2-trans,6-trans-farnesol:NADP+ 1-oxidoreductase, EC 1.1.1.216
   H(+) + (2E,6E)-farnesal + NADPH <-> (2E,6E)-farnesol + NADP(+)  (intracellular)

5. dimethyallyl diphosphate:NADP+ oxidoreductase, EC 1.17.1.2
   Dimethylallyl diphosphate + H2O + NADP(+) <-> H(+) + NADPH + 1-hydroxy-2-methyl-2-(E)-butenyl 4-diphosphate  (intracellular)
   Genes: MetaCyc_GC4M_348_MONOMER

6. (E)-4-hydroxy-3-methylbut-2-en-1-yl-diphosphate:oxidized ferredoxin oxidoreductase (hydrating), EC 1.17.7.1
   H(+) + 2-C-methyl-D-erythritol 2,4-cyclic diphosphate(2-) + 2 reduced ferredoxin <-> 2 oxidized ferredoxin + H2O + 1-hydroxy-2-methyl-2-(E)-butenyl 4-diphosphate  (intracellular)
   Genes: FTN_1076 or MetaCyc_GC4M_1075_MONOMER

7. isopentenyl-diphosphate:NAD(P)+ oxidoreductase, EC 1.17.1.2
   H2O + NADP(+) + Isopentenyl diphosphate <-> H(+) + NADPH + 1-hydroxy-2-methyl-2-(E)-butenyl 4-diphosphate  (intracellular)
   Genes: MetaCyc_GC4M_348_MONOMER

8. ATP:4-(Cytidine 5'-diphospho)-2-C-methyl-D-erythritol 2-phosphotransferase, EC 2.7.1.148
   H(+) + 4-CDP-2-C-methyl-D-erythritol 2-phosphate + ADP <-> 4-CDP-2-C-methyl-D-erythritol(2-) + ATP  (intracellular)
   Genes: FTN_0146 or MetaCyc_GC4M_146_MONOMER

9. 2-Phospho-4-(cytidine 5'-diphospho)-2-C-methyl-D-erythritol CMP-lyase (cyclizing), EC 4.6.1.12
   4-CDP-2-C-methyl-D-erythritol 2-phosphate <-> 2-C-methyl-D-erythritol 2,4-cyclic diphosphate(2-) + CMP  (intracellular)
   Genes: FTN_1110 or MetaCyc_GC4M_1109_MONOMER

10. Isopentenyl-diphosphate delta3-delta2-isomerase, EC 5.3.3.2
   Dimethylallyl diphosphate <-> Isopentenyl diphosphate  (intracellular)

11. GPPSYN-RXN, EC 2.5.1.1, 2.5.1.10, 2.5.1.29
   Dimethylallyl diphosphate + Isopentenyl diphosphate <-> Geranyl diphosphate + diphosphate(3-)  (intracellular)
   Genes: FTN_1470 or MetaCyc_GC4M_1469_MONOMER

12. Geranyl-diphosphate:isopentenyl-diphosphate geranyltrans-transferase, EC 2.5.1.1, 2.5.1.10, 2.5.1.29
   Geranyl diphosphate + Isopentenyl diphosphate <-> diphosphate(3-) + Farnesyl diphosphate  (intracellular)
   Genes: FTN_1470 or MetaCyc_GC4M_1469_MONOMER

13. (2E,6E)-farnesyl-diphosphate:isopentenyl-diphosphate cistransferase (adding 8 isopentenyl units), EC 2.5.1.31
   Farnesyl diphosphate + 8 Isopentenyl diphosphate <-> 8 diphosphate(3-) + Undecaprenyl diphosphate  (intracellular)
   Genes: FTN_0231 or MetaCyc_GC4M_231_MONOMER

14. (2E,6E)-farnesyl-diphosphate:isopentenyl-diphosphate farnesyltranstransferase (adding 5 isopentenyl units), EC 2.5.1.90
   Farnesyl diphosphate + 5 Isopentenyl diphosphate <-> 5 diphosphate(3-) + all-trans-Octaprenyl diphosphate  (intracellular)
   Genes: FTN_0922 or MetaCyc_GC4M_921_MONOMER

Genes: FTN_0896, MetaCyc_GC4M_895_MONOMER, FTN_1483, MetaCyc_GC4M_1482_MONOMER, FTN_0623, MetaCyc_GC4M_622_MONOMER, FTN_0146, MetaCyc_GC4M_146_MONOMER, FTN_1110, MetaCyc_GC4M_1109_MONOMER, FTN_1076, MetaCyc_GC4M_1075_MONOMER, FTN_1470, MetaCyc_GC4M_1469_MONOMER, FTN_0231, MetaCyc_GC4M_231_MONOMER, FTN_0922, MetaCyc_GC4M_921_MONOMER, MetaCyc_GC4M_348_MONOMER

Subsystem: Terpenoid backbone biosynthesis